A KEGG organism pathway
Organism: Mycobacterium intracellulare subsp. yongonense (Prokaryotes > Bacteria > Actinomycetota > Mycobacterium)
Derived from the reference map by orthology, which does not show that the pathway is active here.

## Reactions
5'-Deoxy-5-fluorocytidine => Doxifluridine (JP19/INN). 5'-Deoxy-5-fluorocytidine + H2O <=> 5'-Deoxy-5-fluorouridine + Ammonia (R08221, EC 3.5.4.5). Catalysed by cytidine deaminase: OEM_41910.
Doxifluridine (JP19/INN) => Fluorouracil (JP19/USP/INN). 5'-Deoxy-5-fluorouridine + Orthophosphate <=> 5-FU + 5-Deoxyribose-1-phosphate (R08222, EC 2.4.2.4). Catalysed by thymidine phosphorylase: OEM_41900.
5-Fluorodeoxyuridine diphosphate => 5-Fluorodeoxyuridine triphosphate. ATP + 5-Fluorodeoxyuridine diphosphate <=> ADP + 5-Fluorodeoxyuridine triphosphate (R11895, EC 2.7.4.6). Catalysed by nucleoside-diphosphate kinase: OEM_15890.
5-Fluorodeoxyuridine triphosphate => 5-Fluorodeoxyuridine monophosphate. 5-Fluorodeoxyuridine triphosphate + H2O <=> 5-Fluorodeoxyuridine monophosphate + Diphosphate (R11896, EC 3.6.1.23). Catalysed by dUTP diphosphatase: OEM_34620.
5-Fluorouridine diphosphate => 5-Fluorouridine triphosphate. ATP + 5-Fluorouridine diphosphate <=> ADP + 5-Fluorouridine triphosphate (R11894, EC 2.7.4.6). Catalysed by nucleoside-diphosphate kinase: OEM_15890.
Fluorouracil (JP19/USP/INN) <=> Floxuridine (USP/INN). 5-FU + 2-Deoxy-D-ribose 1-phosphate <=> 5-Fluorodeoxyuridine + Orthophosphate (R08230, EC 2.4.2.4). Catalysed by thymidine phosphorylase: OEM_41900.
6-Methylmercaptopurine => 6-Methylthiopurine 5'-monophosphate ribonucleotide. 6-Methylmercaptopurine + 5-Phospho-alpha-D-ribose 1-diphosphate <=> 6-Methylthiopurine 5'-monophosphate ribonucleotide + Diphosphate (R08238, EC 2.4.2.8). Catalysed by hypoxanthine phosphoribosyltransferase: OEM_04500.
Mercaptopurine (INN) => 6-Thioinosine-5'-monophosphate. 6-Mercaptopurine + 5-Phospho-alpha-D-ribose 1-diphosphate <=> 6-Thioinosine-5'-monophosphate + Diphosphate (R08237, EC 2.4.2.8). Catalysed by hypoxanthine phosphoribosyltransferase: OEM_04500.
6-Thioinosine-5'-monophosphate => 6-Thioxanthine 5'-monophosphate. 6-Thioinosine-5'-monophosphate + NAD+ + H2O <=> 6-Thioxanthine 5'-monophosphate + NADH + H+ (R08240, EC 1.1.1.205). Catalysed by IMP dehydrogenase: OEM_42580, OEM_42590.
6-Thioxanthine 5'-monophosphate => 6-Thioguanosine monophosphate. 6-Thioxanthine 5'-monophosphate + ATP + L-Glutamine + H2O <=> 6-Thioguanosine monophosphate + AMP + Diphosphate + L-Glutamate (R08244, EC 6.3.5.2). Catalysed by GMP synthase (glutamine-hydrolysing): OEM_42490.
6-Mercaptopurine ribonucleoside triphosphate => 6-Thioinosine-5'-monophosphate. 6-Mercaptopurine ribonucleoside triphosphate + H2O <=> 6-Thioinosine-5'-monophosphate + Diphosphate (R08243, EC 3.6.1.66). Catalysed by XTP/dITP diphosphohydrolase: OEM_14260.
Tioguanine (INN) => 6-Thioguanosine monophosphate. Thioguanine + 5-Phospho-alpha-D-ribose 1-diphosphate <=> 6-Thioguanosine monophosphate + Diphosphate (R08245, EC 2.4.2.8). Catalysed by hypoxanthine phosphoribosyltransferase: OEM_04500.
Isoniazid (JP19/USP/INN) => N-Acetylisoniazid. Acetyl-CoA + Isoniazid <=> CoA + N-Acetylisoniazid (R08248, EC 2.3.1.5). Catalysed by arylamine N-acetyltransferase: OEM_05100.
Acetylhydrazine => N,N'-Diacetylhydrazine. Acetyl-CoA + Acetylhydrazine <=> CoA + N,N'-Diacetylhydrazine (R08250, EC 2.3.1.5). Catalysed by arylamine N-acetyltransferase: OEM_05100.
Hydrazine => Acetylhydrazine. Acetyl-CoA + Hydrazine <=> CoA + Acetylhydrazine (R11902, EC 2.3.1.5). Catalysed by arylamine N-acetyltransferase: OEM_05100.
Isoniazid (JP19/USP/INN) => Isonicotinoyl radical. Isoniazid + Hydrogen peroxide <=> Isonicotinoyl radical + Diimine + 2 H2O (R11906, EC 1.11.1.21). Catalysed by catalase-peroxidase: OEM_24240.

This pathway is Drug metabolism - other enzymes - Mycobacterium intracellulare subsp. yongonense.
KEGG pathway myo00983
Class: Metabolism > Xenobiotics biodegradation and metabolism
